Biosynthesis of cofactors - Methylocaldum szegediense (part 2 of 2)
KEGG pathway msze01240
Organism: Methylocaldum szegediense (Prokaryotes > Bacteria > other Gammaproteobacteria > Methylocaldum)
Derived from the reference map by orthology, which does not show that the pathway is active here.

Riboflavin biosynthesis, plants and bacteria, GTP => riboflavin/FMN/FAD (module M00125, partly present)
Step 8: Riboflavin => FMN. ATP + Riboflavin <=> ADP + FMN (R00549, EC 2.7.1.26). Catalysed by riboflavin kinase / FMN adenylyltransferase: ribF (MSZNOR_2930).
Step 9: FMN => FAD. ATP + FMN <=> Diphosphate + FAD (R00161, EC 2.7.7.2). Catalysed by riboflavin kinase / FMN adenylyltransferase: ribF.

Ubiquinone biosynthesis, prokaryotes, chorismate (+ polyprenyl-PP) => ubiquinol (module M00117, partly present)
Step 1: Chorismate <=> 4-Hydroxybenzoate. 4-Hydroxybenzoate + Pyruvate <=> Chorismate (R01302, EC 4.1.3.40). Catalysed by chorismate lyase: ubiC (MSZNOR_1179); chorismate lyase / 3-hydroxybenzoate synthase: MSZNOR_3700.
Step 2: 4-Hydroxybenzoate + all-trans-Polyprenyl diphosphate => 4-Hydroxy-3-polyprenylbenzoate. all-trans-Polyprenyl diphosphate + 4-Hydroxybenzoate <=> 4-Hydroxy-3-polyprenylbenzoate + Diphosphate (R05000, EC 2.5.1.39). Catalysed by 4-hydroxybenzoate polyprenyltransferase: ubiA (MSZNOR_1178).
Step 3: 4-Hydroxy-3-polyprenylbenzoate => 2-Polyprenylphenol. 2-Polyprenylphenol + CO2 <=> 4-Hydroxy-3-polyprenylbenzoate (R04985, EC 4.1.1.98). Catalysed by 4-hydroxy-3-polyprenylbenzoate decarboxylase: ubiD (MSZNOR_3061); flavin prenyltransferase: ubiX (MSZNOR_4950).
Step 4: 2-Polyprenylphenol => 2-Polyprenyl-6-hydroxyphenol. Reaction R08768. No gene is listed for this step.
Step 5: 2-Polyprenyl-6-hydroxyphenol => 2-Polyprenyl-6-methoxyphenol. 2-Polyprenyl-6-hydroxyphenol + S-Adenosyl-L-methionine <=> 2-Polyprenyl-6-methoxyphenol + S-Adenosyl-L-homocysteine (R08769, EC 2.1.1.222). Catalysed by 2-polyprenyl-6-hydroxyphenyl methylase / 3-demethylubiquinone-9 3-methyltransferase: ubiG (MSZNOR_1248), ubiG (MSZNOR_4922).
Step 6: 2-Polyprenyl-6-methoxyphenol => 2-Methoxy-6-all-trans-polyprenyl-1,4-benzoquinol. 2-Polyprenyl-6-methoxyphenol + Oxygen <=> 2-Methoxy-6-all-trans-polyprenyl-1,4-benzoquinol + H2O (R12658, EC 1.14.13.-). Catalysed by 2-octaprenyl-6-methoxyphenol hydroxylase: ubiH (MSZNOR_2828).
Step 7: 2-Methoxy-6-all-trans-polyprenyl-1,4-benzoquinol => 5-Methoxy-2-methyl-3-(all-trans-polyprenyl)benzene-1,4-diol. S-Adenosyl-L-methionine + 2-Methoxy-6-all-trans-polyprenyl-1,4-benzoquinol <=> S-Adenosyl-L-homocysteine + 5-Methoxy-2-methyl-3-(all-trans-polyprenyl)benzene-1,4-diol (R09737, EC 2.1.1.201). Catalysed by demethylmenaquinone methyltransferase / 2-methoxy-6-polyprenyl-1,4-benzoquinol methylase: ubiE (MSZNOR_1188), MSZNOR_2085.
Step 8: 5-Methoxy-2-methyl-3-(all-trans-polyprenyl)benzene-1,4-diol => 3-Demethylubiquinol. 5-Methoxy-2-methyl-3-(all-trans-polyprenyl)benzene-1,4-diol + Reduced acceptor + Oxygen <=> 3-Demethylubiquinol + Acceptor + H2O (R12067, EC 1.14.99.60). Catalysed by 3-demethoxyubiquinol 3-hydroxylase: ubiF (MSZNOR_1156).
Step 9: 3-Demethylubiquinol => Ubiquinol. S-Adenosyl-L-methionine + 3-Demethylubiquinol <=> S-Adenosyl-L-homocysteine + Ubiquinol (R12657, EC 2.1.1.64). Catalysed by 2-polyprenyl-6-hydroxyphenyl methylase / 3-demethylubiquinone-9 3-methyltransferase: ubiG.

Tetrahydrofolate biosynthesis, mediated by ribA and trpF, GTP => THF (module M00840, partly present)
Step 1: GTP => 2,5-Diamino-6-(5-phospho-D-ribosylamino)pyrimidin-4(3H)-one. Reaction R00425 (ribB, ribBA), as in step 1 of module M00125.
Step 2: 2,5-Diamino-6-(5-phospho-D-ribosylamino)pyrimidin-4(3H)-one => Dihydroneopterin phosphate. Reaction R11072. No gene is listed for this step.
Step 3: Dihydroneopterin phosphate => 7,8-Dihydroneopterin. Reaction R04621. No gene is listed for this step.
Step 4: 7,8-Dihydroneopterin => 6-(Hydroxymethyl)-7,8-dihydropterin. 7,8-Dihydroneopterin <=> Glycolaldehyde + 6-(Hydroxymethyl)-7,8-dihydropterin (R03504, EC 4.1.2.25). Catalysed by 7,8-dihydroneopterin aldolase/epimerase/oxygenase: folB (MSZNOR_4291).
Step 5: 6-(Hydroxymethyl)-7,8-dihydropterin => 6-Hydroxymethyl-7,8-dihydropterin diphosphate. ATP + 6-(Hydroxymethyl)-7,8-dihydropterin <=> AMP + 6-Hydroxymethyl-7,8-dihydropterin diphosphate (R03503, EC 2.7.6.3). Catalysed by 2-amino-4-hydroxy-6-hydroxymethyldihydropteridine diphosphokinase: folK (MSZNOR_4222), MSZNOR_4290.
Step 6: From the product of step 4: 6-(Hydroxymethyl)-7,8-dihydropterin => Dihydropteroate. 6-(Hydroxymethyl)-7,8-dihydropterin + 4-Aminobenzoate <=> Dihydropteroate + H2O (R03066, EC 2.5.1.15). Catalysed by dihydropteroate synthase: folP (MSZNOR_3593).
Step 7: From the product of step 5: 6-Hydroxymethyl-7,8-dihydropterin diphosphate => Dihydropteroate. 6-Hydroxymethyl-7,8-dihydropterin diphosphate + 4-Aminobenzoate <=> Diphosphate + Dihydropteroate (R03067, EC 2.5.1.15). Catalysed by dihydropteroate synthase: folP.
Step 8: Dihydropteroate => Dihydrofolate. ATP + Dihydropteroate + L-Glutamate <=> ADP + Orthophosphate + Dihydrofolate (R02237, EC 6.3.2.12, 6.3.2.17). Catalysed by dihydrofolate synthase / folylpolyglutamate synthase: folC (MSZNOR_0584).
Step 9: Dihydrofolate <=> Tetrahydrofolate. Tetrahydrofolate + NAD+ <=> Dihydrofolate + NADH + H+ (R00936, EC 1.5.1.3). Catalysed by dihydrofolate reductase: dhfrIII (MSZNOR_3109). Alternatively: Tetrahydrofolate + NADP+ <=> Dihydrofolate + NADPH + H+ (R00939, EC 1.5.1.3). Catalysed by dihydrofolate reductase: dhfrIII.

NAD biosynthesis, tryptophan => quinolinate => NAD (module M00912, partly present)
Step 1: L-Tryptophan => L-Formylkynurenine. L-Tryptophan + Oxygen <=> L-Formylkynurenine (R00678, EC 1.13.11.11). Catalysed by tryptophan 2,3-dioxygenase: kynA (MSZNOR_1830), MSZNOR_3064.
Step 2: L-Formylkynurenine => L-Kynurenine. Reaction R01959. No gene is listed for this step.
Step 3: L-Kynurenine => 3-Hydroxy-L-kynurenine. L-Kynurenine + Oxygen + NADPH + H+ <=> 3-Hydroxy-L-kynurenine + NADP+ + H2O (R01960, EC 1.14.13.9). Catalysed by kynurenine 3-monooxygenase: kmo (MSZNOR_2876).
Step 4: 3-Hydroxy-L-kynurenine => 3-Hydroxyanthranilate. 3-Hydroxy-L-kynurenine + H2O <=> 3-Hydroxyanthranilate + L-Alanine (R02668, EC 3.7.1.3). Catalysed by kynureninase: kynU (MSZNOR_2875).
Step 5: 3-Hydroxyanthranilate => 2-Amino-3-carboxymuconate semialdehyde. 3-Hydroxyanthranilate + Oxygen <=> 2-Amino-3-carboxymuconate semialdehyde (R02665, EC 1.13.11.6). Catalysed by 3-hydroxyanthranilate 3,4-dioxygenase: nbaC (MSZNOR_2871).
Step 6: 2-Amino-3-carboxymuconate semialdehyde => Quinolinate. Quinolinate + H2O <=> 2-Amino-3-carboxymuconate semialdehyde (R04293). Non-enzymatic.
Step 7: Quinolinate => Nicotinate D-ribonucleotide. Reaction R03348 (nadC), as in step 3 of module M00115.
Step 8: Nicotinate D-ribonucleotide => Deamino-NAD+. Reaction R03005 (MSZNOR_1738, nadD), as in step 4 of module M00115.
Step 9: Deamino-NAD+ => NAD+. Reaction R00257 (nadE), as in step 5 of module M00115.

De novo pyrimidine biosynthesis, glutamine (+ PRPP) => UMP (module M00051, partly present)
Step 1: L-Glutamine => Carbamoyl phosphate. 2 ATP + L-Glutamine + HCO3- + H2O <=> 2 ADP + Orthophosphate + L-Glutamate + Carbamoyl phosphate (R00575, EC 6.3.5.5). Catalysed by carbamoyl-phosphate synthase large subunit: carB (MSZNOR_1859); carbamoyl-phosphate synthase small subunit: carA (MSZNOR_1860).
Step 2: Carbamoyl phosphate => N-Carbamoyl-L-aspartate. Carbamoyl phosphate + L-Aspartate <=> Orthophosphate + N-Carbamoyl-L-aspartate (R01397, EC 2.1.3.2). Catalysed by aspartate carbamoyltransferase catalytic subunit: pyrB (MSZNOR_3075).
Step 3: N-Carbamoyl-L-aspartate => (S)-Dihydroorotate. (S)-Dihydroorotate + H2O <=> N-Carbamoyl-L-aspartate (R01993, EC 3.5.2.3). Catalysed by dihydroorotase: pyrC (MSZNOR_0473), pyrC (MSZNOR_3074).
Step 4: (S)-Dihydroorotate => Orotate. (S)-Dihydroorotate + Quinone <=> Orotate + Hydroquinone (R01868, EC 1.3.5.2). Catalysed by dihydroorotate dehydrogenase: pyrD (MSZNOR_3262).
Step 5: Orotate + 5-Phospho-alpha-D-ribose 1-diphosphate => Orotidine 5'-phosphate. Orotidine 5'-phosphate + Diphosphate <=> Orotate + 5-Phospho-alpha-D-ribose 1-diphosphate (R01870, EC 2.4.2.10). Catalysed by orotate phosphoribosyltransferase: pyrE (MSZNOR_2518).
Step 6: Orotidine 5'-phosphate => UMP. Orotidine 5'-phosphate <=> UMP + CO2 (R00965, EC 4.1.1.23). Catalysed by orotidine-5'-phosphate decarboxylase: pyrF (MSZNOR_3504).

Thiamine biosynthesis, prokaryotes, AIR (+ DXP/glycine) => TMP/TPP (module M00895, partly present)
Step 1: Sulfur-carrier protein => Adenylyl-[sulfur-carrier protein]. Reaction R07459. No gene is listed for this step.
Step 2: Adenylyl-[sulfur-carrier protein] => Thiocarboxy-[sulfur-carrier protein]. Reaction R07461. No gene is listed for this step.
Step 3: New starting compound: Glycine => Iminoglycine. Glycine + Oxygen <=> Iminoglycine + Hydrogen peroxide (R07463, EC 1.4.3.19). Catalysed by glycine oxidase: thiO (MSZNOR_4609).
Step 4: 1-Deoxy-D-xylulose 5-phosphate + Iminoglycine + Thiocarboxy-[sulfur-carrier protein] => 2-[(2R,5Z)-2-Carboxy-4-methylthiazol-5(2H)-ylidene]ethyl phosphate. 1-Deoxy-D-xylulose 5-phosphate + Iminoglycine + Thiocarboxy-[sulfur-carrier protein] <=> 2-[(2R,5Z)-2-Carboxy-4-methylthiazol-5(2H)-ylidene]ethyl phosphate + Sulfur-carrier protein + 2 H2O (R10247, EC 2.8.1.10). Catalysed by thiazole synthase: thiG (MSZNOR_3681).
Step 5: 2-[(2R,5Z)-2-Carboxy-4-methylthiazol-5(2H)-ylidene]ethyl phosphate => 2-(2-Carboxy-4-methylthiazol-5-yl)ethyl phosphate. Reaction R09977. No gene is listed for this step.
Step 6: New starting compound: Aminoimidazole ribotide => 4-Amino-2-methyl-5-(phosphooxymethyl)pyrimidine. Aminoimidazole ribotide + S-Adenosyl-L-methionine <=> 4-Amino-2-methyl-5-(phosphooxymethyl)pyrimidine + 5'-Deoxyadenosine + L-Methionine + Formate + CO (R03472, EC 4.1.99.17). Catalysed by phosphomethylpyrimidine synthase: thiC (MSZNOR_2967).
Step 7: 4-Amino-2-methyl-5-(phosphooxymethyl)pyrimidine => 4-Amino-5-hydroxymethyl-2-methylpyrimidine diphosphate. ATP + 4-Amino-2-methyl-5-(phosphooxymethyl)pyrimidine <=> ADP + 4-Amino-5-hydroxymethyl-2-methylpyrimidine diphosphate (R04509, EC 2.7.4.7). Catalysed by hydroxymethylpyrimidine/phosphomethylpyrimidine kinase: MSZNOR_2417.
Step 8: 4-Amino-5-hydroxymethyl-2-methylpyrimidine diphosphate + 2-(2-Carboxy-4-methylthiazol-5-yl)ethyl phosphate => Thiamin monophosphate. 4-Amino-5-hydroxymethyl-2-methylpyrimidine diphosphate + 2-(2-Carboxy-4-methylthiazol-5-yl)ethyl phosphate <=> Thiamin monophosphate + Diphosphate + CO2 (R10712, EC 2.5.1.3). Catalysed by thiamine-phosphate pyrophosphorylase: thiE (MSZNOR_3529).
Step 9: Thiamin monophosphate => Thiamin diphosphate. ATP + Thiamin monophosphate <=> ADP + Thiamin diphosphate (R00617, EC 2.7.4.16). Catalysed by thiamine-monophosphate kinase: thiL (MSZNOR_0950).

Pyridoxal phosphate biosynthesis, erythrose-4P => pyridoxal-P (module M00124, partly present)
Step 1: D-Erythrose 4-phosphate <=> 4-Phospho-D-erythronate. Reaction R01825. No gene is listed for this step.
Step 2: 4-Phospho-D-erythronate <=> 2-Oxo-3-hydroxy-4-phosphobutanoate. Reaction R04210. No gene is listed for this step.
Step 3: 2-Oxo-3-hydroxy-4-phosphobutanoate <=> O-Phospho-4-hydroxy-L-threonine. O-Phospho-4-hydroxy-L-threonine + 2-Oxoglutarate <=> 2-Oxo-3-hydroxy-4-phosphobutanoate + L-Glutamate (R05085, EC 2.6.1.52). Catalysed by phosphoserine aminotransferase: serC (MSZNOR_3534).
Step 4: O-Phospho-4-hydroxy-L-threonine => 2-Amino-3-oxo-4-phosphonooxybutyrate. O-Phospho-4-hydroxy-L-threonine + NAD+ <=> 2-Amino-3-oxo-4-phosphonooxybutyrate + NADH + H+ (R05681, EC 1.1.1.262). Catalysed by 4-hydroxythreonine-4-phosphate dehydrogenase: pdxA (MSZNOR_3407).
Step 5: 2-Amino-3-oxo-4-phosphonooxybutyrate => 3-Amino-2-oxopropyl phosphate. 2-Amino-3-oxo-4-phosphonooxybutyrate <=> 3-Amino-2-oxopropyl phosphate + CO2 (R07406, EC 1.1.1.262). Catalysed by 4-hydroxythreonine-4-phosphate dehydrogenase: pdxA.
Step 6: 3-Amino-2-oxopropyl phosphate => Pyridoxine phosphate. 3-Amino-2-oxopropyl phosphate + 1-Deoxy-D-xylulose 5-phosphate <=> Pyridoxine phosphate + Orthophosphate + 2 H2O (R05838, EC 2.6.99.2). Catalysed by pyridoxine 5-phosphate synthase: pdxJ (MSZNOR_1136).
Step 7: Pyridoxine phosphate => Pyridoxal phosphate. Reaction R00278. No gene is listed for this step.

Methanofuran biosynthesis (module M00935, partly present)
Step 1: D-Glyceraldehyde 3-phosphate => (5-Formylfuran-3-yl)methyl phosphate. (5-Formylfuran-3-yl)methyl phosphate + Orthophosphate + 2 H2O <=> 2 D-Glyceraldehyde 3-phosphate (R10935, EC 4.2.3.153). Catalysed by (5-formylfuran-3-yl)methyl phosphate synthase: MSZNOR_3261.
Step 2: (5-Formylfuran-3-yl)methyl phosphate => [5-(Aminomethyl)furan-3-yl]methyl phosphate. Reaction R11038. No gene is listed for this step.
Step 3: [5-(Aminomethyl)furan-3-yl]methyl phosphate => [5-(Aminomethyl)furan-3-yl]methyl diphosphate. [5-(Aminomethyl)furan-3-yl]methyl phosphate + ATP <=> [5-(Aminomethyl)furan-3-yl]methyl diphosphate + ADP (R11039, EC 2.7.4.31). Catalysed by 5-(aminomethyl)-3-furanmethanol phosphate kinase: MSZNOR_2909.
Step 4: New starting compound: L-Tyrosine => Tyramine. Reaction R00736. No gene is listed for this step.
Step 5: Tyramine => gamma-Glutamyltyramine. ATP + Tyramine + L-Glutamate <=> ADP + Orthophosphate + gamma-Glutamyltyramine (R10902, EC 6.3.4.24). Catalysed by tyramine---L-glutamate ligase: MSZNOR_2912.
Step 6: [5-(Aminomethyl)furan-3-yl]methyl diphosphate + gamma-Glutamyltyramine => (4-{4-[2-(gamma-L-Glutamylamino)ethyl]phenoxymethyl}furan-2-yl)methanamine. [5-(Aminomethyl)furan-3-yl]methyl diphosphate + gamma-Glutamyltyramine <=> (4-{4-[2-(gamma-L-Glutamylamino)ethyl]phenoxymethyl}furan-2-yl)methanamine + Diphosphate (R11040, EC 2.5.1.131). Catalysed by (4-(4-[2-(gamma-L-glutamylamino)ethyl]phenoxymethyl)furan-2-yl)methanamine synthase: MSZNOR_2911.

Further reactions
  Cobyrinate => Cob(II)yrinate a,c diamide. Cobyrinate + 2 L-Glutamine + 2 ATP + 2 H2O <=> Cob(II)yrinate a,c diamide + 2 L-Glutamate + 2 ADP + 2 Orthophosphate (R05815, EC 6.3.5.11). Catalysed by cobyrinic acid a,c-diamide synthase: cobB (MSZNOR_1430).
  Hydrogenobyrinate => Hydrogenobyrinate a,c diamide. Hydrogenobyrinate + 2 L-Glutamine + 2 ATP + 2 H2O <=> Hydrogenobyrinate a,c diamide + 2 Orthophosphate + 2 L-Glutamate + 2 ADP (R05224, EC 6.3.5.9). Catalysed by cobyrinic acid a,c-diamide synthase: cobB.
  Hydrogenobyrinate a,c diamide => Cob(II)yrinate a,c diamide. Hydrogenobyrinate a,c diamide + Cobalt ion + ATP + H2O <=> Cob(II)yrinate a,c diamide + Orthophosphate + ADP + H+ (R05227, EC 6.6.1.2). Catalysed by cobaltochelatase CobS: MSZNOR_1901.
  Demethylmenaquinol => Menaquinol. Demethylmenaquinol + S-Adenosyl-L-methionine <=> Menaquinol + S-Adenosyl-L-homocysteine (R09736, EC 2.1.1.163). Catalysed by demethylmenaquinone methyltransferase / 2-methoxy-6-polyprenyl-1,4-benzoquinol methylase: ubiE, MSZNOR_2085.
  Coproporphyrin III => Fe-coproporphyrin III. Fe-coproporphyrin III + 2 H+ <=> Coproporphyrin III + Fe2+ (R11329, EC 4.99.1.9). Catalysed by protoporphyrin/coproporphyrin ferrochelatase: hemH.
  D-Glucose 1-phosphate => UDP-glucose. UTP + D-Glucose 1-phosphate <=> Diphosphate + UDP-glucose (R00289, EC 2.7.7.9). Catalysed by UTP--glucose-1-phosphate uridylyltransferase: galU (MSZNOR_3546).
  UDP-glucose => UDP-glucuronate. UDP-glucose + H2O + 2 NAD+ <=> UDP-glucuronate + 2 NADH + 2 H+ (R00286, EC 1.1.1.22). Catalysed by UDPglucose 6-dehydrogenase: udg (MSZNOR_0590).
  3-Aminopropanal => beta-Alanine. 3-Aminopropanal + NAD+ + H2O <=> beta-Alanine + NADH + H+ (R00904, EC 1.2.1.3). Catalysed by aldehyde dehydrogenase (NAD+): MSZNOR_0893.
  8-Amino-7-(carboxyamino)nonanoate => Dethiobiotin. 8-Amino-7-(carboxyamino)nonanoate + ATP <=> Dethiobiotin + ADP + Orthophosphate (R12934, EC 6.3.3.3). Catalysed by dethiobiotin synthetase: bioD.
  Chorismate => 4-Amino-4-deoxychorismate. Chorismate + L-Glutamine <=> 4-Amino-4-deoxychorismate + L-Glutamate (R01716, EC 2.6.1.85). Catalysed by para-aminobenzoate synthetase component I: pabB (MSZNOR_2910).
  4-Amino-4-deoxychorismate => 4-Aminobenzoate. 4-Amino-4-deoxychorismate <=> 4-Aminobenzoate + Pyruvate (R05553, EC 4.1.3.38). Catalysed by 4-amino-4-deoxychorismate lyase: MSZNOR_3763.
  Phylloquinone => Phylloquinol. Phylloquinone + NADH + H+ <=> Phylloquinol + NAD+ (R03816, EC 1.6.5.2). Catalysed by NAD(P)H dehydrogenase (quinone): MSZNOR_4495.
  Heme => Heme O. Heme + H2O + trans,trans-Farnesyl diphosphate <=> Heme O + Diphosphate (R07411, EC 2.5.1.141). Catalysed by heme o synthase: cyoE (MSZNOR_2238).
  Heme O => Heme A. Heme O + H2O + 2 Acceptor <=> Heme A + 2 Reduced acceptor (R07412, EC 1.17.99.9). Catalysed by heme a synthase: MSZNOR_3857.
  GTP => 7,8-Dihydroneopterin 3'-triphosphate. GTP + H2O <=> 7,8-Dihydroneopterin 3'-triphosphate + Formate (R00424, EC 3.5.4.16). Catalysed by GTP cyclohydrolase IA: folE (MSZNOR_1141).
  7,8-Dihydroneopterin 3'-triphosphate => 6-Pyruvoyltetrahydropterin. 7,8-Dihydroneopterin 3'-triphosphate <=> 6-Pyruvoyltetrahydropterin + Triphosphate (R04286, EC 4.2.3.12). Catalysed by 6-pyruvoyltetrahydropterin/6-carboxytetrahydropterin synthase: MSZNOR_1589, MSZNOR_2904.
  4-Methyl-5-(2-phosphooxyethyl)thiazole + 4-Amino-5-hydroxymethyl-2-methylpyrimidine diphosphate => Thiamin monophosphate. 4-Amino-5-hydroxymethyl-2-methylpyrimidine diphosphate + 4-Methyl-5-(2-phosphooxyethyl)thiazole <=> Diphosphate + Thiamin monophosphate (R03223, EC 2.5.1.3). Catalysed by thiamine-phosphate pyrophosphorylase: thiE.
  Menaquinone => Menaquinol. Menaquinone + H+ + NADH <=> Menaquinol + NAD+ (R02964, EC 1.6.5.2). Catalysed by NAD(P)H dehydrogenase (quinone): MSZNOR_4495.
  NAD+ => NADP+. ATP + NAD+ <=> ADP + NADP+ (R00104, EC 2.7.1.23). Catalysed by NAD+ kinase: nadK (MSZNOR_3554).
  Dihydrofolate <=> Folate. Dihydrofolate + NAD+ <=> Folate + NADH + H+ (R02235, EC 1.5.1.3). Catalysed by dihydrofolate reductase: dhfrIII.
  Folate => Tetrahydrofolate. Tetrahydrofolate + 2 NAD+ <=> Folate + 2 NADH + 2 H+ (R00937, EC 1.5.1.3). Catalysed by dihydrofolate reductase: dhfrIII.
  Tetrahydrofolate <=> THF-L-glutamate. ATP + Tetrahydrofolate + L-Glutamate <=> ADP + Orthophosphate + THF-L-glutamate (R00942, EC 6.3.2.17). Catalysed by dihydrofolate synthase / folylpolyglutamate synthase: folC.
  Folate => Tetrahydrofolate. Tetrahydrofolate + 2 NADP+ <=> Folate + 2 NADPH + 2 H+ (R00940, EC 1.5.1.3). Catalysed by dihydrofolate reductase: dhfrIII.
  Dihydrofolate <=> Folate. Dihydrofolate + NADP+ <=> Folate + NADPH + H+ (R02236, EC 1.5.1.3). Catalysed by dihydrofolate reductase: dhfrIII.
  UDP-glucuronate <=> UDP-D-galacturonate (R01385, EC 5.1.3.6). Catalysed by UDP-glucuronate 4-epimerase: capI (MSZNOR_4092).
  4-Amino-5-hydroxymethyl-2-methylpyrimidine => 4-Amino-2-methyl-5-(phosphooxymethyl)pyrimidine. ATP + 4-Amino-5-hydroxymethyl-2-methylpyrimidine <=> ADP + 4-Amino-2-methyl-5-(phosphooxymethyl)pyrimidine (R03471, EC 2.7.1.49). Catalysed by hydroxymethylpyrimidine/phosphomethylpyrimidine kinase: MSZNOR_2417.
  Enzyme N6-(dihydrolipoyl)lysine <=> Enzyme N6-(lipoyl)lysine. Enzyme N6-(dihydrolipoyl)lysine + NAD+ <=> Enzyme N6-(lipoyl)lysine + NADH + H+ (R07618, EC 1.8.1.4). Catalysed by dihydrolipoyl dehydrogenase: lpd (MSZNOR_3812).
  L-Methionine => S-Adenosyl-L-methionine. Orthophosphate + Diphosphate + S-Adenosyl-L-methionine <=> ATP + L-Methionine + H2O (R00177, EC 2.5.1.6). Catalysed by S-adenosylmethionine synthetase: metK (MSZNOR_3153), metK (MSZNOR_3381).
  Nicotinamide => Nicotinate. Nicotinamide + H2O <=> Nicotinate + Ammonia (R01268, EC 3.5.1.19). Catalysed by nicotinamidase/pyrazinamidase: MSZNOR_1737, pncA (MSZNOR_3891).
  Nicotinate => Nicotinate D-ribonucleotide. Nicotinate D-ribonucleotide + Diphosphate + ADP + Orthophosphate <=> Nicotinate + 5-Phospho-alpha-D-ribose 1-diphosphate + ATP + H2O + H+ (R01724, EC 6.3.4.21). Catalysed by nicotinate phosphoribosyltransferase: pncB (MSZNOR_1736), pncB (MSZNOR_4366).
  Cob(I)alamin => Cobamide coenzyme. ATP + Cob(I)alamin <=> Triphosphate + Cobamide coenzyme (R01492, EC 2.5.1.17). Catalysed by cob(I)alamin adenosyltransferase: cobO; cob(I)alamin adenosyltransferase: cobO.
  Biopterin => Tetrahydrobiopterin. Tetrahydrobiopterin + 2 NADP+ <=> Biopterin + 2 NADPH + 2 H+ (R01812, EC 1.5.1.33). Catalysed by pteridine reductase: MSZNOR_4289.
  3-(4-Hydroxyphenyl)pyruvate => Homogentisate. 3-(4-Hydroxyphenyl)pyruvate + Oxygen <=> Homogentisate + CO2 (R02521, EC 1.13.11.27). Catalysed by 4-hydroxyphenylpyruvate dioxygenase: vllY (MSZNOR_1824).
  5,6,7,8-Tetrahydromethanopterin => Tetrahydrosarcinapterin. ATP + 5,6,7,8-Tetrahydromethanopterin + L-Glutamate <=> ADP + Orthophosphate + Tetrahydrosarcinapterin (R09594, EC 6.3.2.33). Catalysed by tetrahydromethanopterin:alpha-L-glutamate ligase: MSZNOR_2916.
  L-Cysteine => [Enzyme]-S-sulfanylcysteine. [Enzyme]-cysteine + L-Cysteine <=> [Enzyme]-S-sulfanylcysteine + L-Alanine (R07460, EC 2.8.1.7). Catalysed by cysteine desulfurase: iscS (MSZNOR_0039), iscS (MSZNOR_4354), nifS (MSZNOR_4696).
  Reduced FMN => Dimethylbenzimidazole. Reduced FMN + Oxygen <=> Dimethylbenzimidazole + D-Erythrose 4-phosphate + H2O (R09083, EC 1.13.11.79). Catalysed by 5,6-dimethylbenzimidazole synthase: bluB (MSZNOR_1429).
  Biopterin => 7,8-Dihydrobiopterin. 7,8-Dihydrobiopterin + NADP+ <=> Biopterin + NADPH + H+ (R12644, EC 1.5.1.33). Catalysed by pteridine reductase: MSZNOR_4289.
  7,8-Dihydrobiopterin => Tetrahydrobiopterin. Tetrahydrobiopterin + NADP+ <=> 7,8-Dihydrobiopterin + NADPH + H+ (R11765, EC 1.5.1.3, 1.5.1.33). Catalysed by dihydrofolate reductase: dhfrIII; pteridine reductase: MSZNOR_4289.
  THF-polyglutamate <=> THF-polyglutamate. ATP + THF-polyglutamate(n) + L-Glutamate <=> ADP + Orthophosphate + THF-polyglutamate(n+1) (R04241, EC 6.3.2.17). Catalysed by dihydrofolate synthase / folylpolyglutamate synthase: folC.

Modules complete in this genome
  Adenine ribonucleotide biosynthesis, IMP => ADP,ATP (M00049)
  Pyrimidine ribonucleotide biosynthesis, UMP => UDP/UTP,CDP/CTP (M00052)
  C1-unit interconversion, prokaryotes (M00140)
  NAD biosynthesis, aspartate => quinolinate => NAD (M00115)
  Glutathione biosynthesis, glutamate => glutathione (M00118)
  Pantothenate biosynthesis, valine/L-aspartate => pantothenate (M00119)
  Coenzyme A biosynthesis, pantothenate => CoA (M00120)
  Heme biosynthesis, plants and bacteria, glutamate => heme (M00121)
  Cobalamin biosynthesis, cobyrinate a,c-diamide => cobalamin (M00122)
  Biotin biosynthesis, pimeloyl-ACP/CoA => biotin (M00123)
  Pimeloyl-ACP biosynthesis, BioC-BioH pathway, malonyl-ACP => pimeloyl-ACP (M00572)
  Siroheme biosynthesis, glutamyl-tRNA => siroheme (M00846)
  Lipoic acid biosynthesis, plants and bacteria, octanoyl-ACP => dihydrolipoyl-E2/H (M00881)
  Molybdenum cofactor biosynthesis, GTP => molybdenum cofactor (M00880)
